bin7.mdl (vicru93/Community-scale-metabolic-modelling-in-AD): Starch and sucrose metabolism
Organism: an organism or community that the file does not name
7 reactions and 14 genes.
The model file names no subsystems; reactions are grouped by the subsystem or pathway that their identifiers have in BiGG, VMH, KEGG or MetaCyc, so a group may be only a fragment of its pathway.

reaction | equation | compartment | EC | gene rule | PMID
rxn00022_c0: maltose glucohydrolase | H2O + Maltose -> 2 D-Glucose | cytosol | 3.2.1.20 | bin7.fa_assembly.RAST.CDS.379 and bin7.fa_assembly.RAST.CDS.379_mRNA | -
rxn08127_c0: Amylomaltase (maltotetraose) | Maltose + Maltotetraose <-> D-Glucose + Maltopentaose | cytosol | 3.2.1.20, 2.4.1.25, 4.2.1.131, 2.4.1.8 | bin7.fa_assembly.RAST.CDS.703_mRNA and bin7.fa_assembly.RAST.CDS.703 | -
rxn08128_c0: Amylomaltase (maltopentaose) | Maltose + Maltopentaose <-> D-Glucose + Maltohexaose | cytosol | 3.2.1.20, 2.4.1.25, 4.2.1.131, 2.4.1.8 | bin7.fa_assembly.RAST.CDS.703_mRNA and bin7.fa_assembly.RAST.CDS.703 | -
rxn08126_c0: Amylomaltase (maltotriose) | Maltose + Amylotriose <-> D-Glucose + Maltotetraose | cytosol | 3.2.1.20, 2.4.1.25, 4.2.1.131, 2.4.1.8 | bin7.fa_assembly.RAST.CDS.703_mRNA and bin7.fa_assembly.RAST.CDS.703 | -
rxn01134_c0: Maltose alpha-D-glucosylmutase | Maltose <-> TRHL | cytosol | 5.4.99.16 | bin7.fa_assembly.RAST.CDS.704 and bin7.fa_assembly.RAST.CDS.792 and bin7.fa_assembly.RAST.CDS.704_mRNA and bin7.fa_assembly.RAST.CDS.792_mRNA | -
rxn00695_c0: ATP:alpha-D-glucose-1-phosphate adenylyltransferase | ATP + Glucose-1-phosphate -> PPi + ADPglucose | cytosol | 2.7.7.27 | bin7.fa_assembly.RAST.CDS.711 and bin7.fa_assembly.RAST.CDS.712_mRNA and bin7.fa_assembly.RAST.CDS.711_mRNA and bin7.fa_assembly.RAST.CDS.712 | -
rxn00222_c0: cellobiose glucohydrolase | H2O + CELB -> 2 D-Glucose | cytosol | 3.2.1.21, 3.2.1.74 | bin7.fa_assembly.RAST.CDS.254 and bin7.fa_assembly.RAST.CDS.254_mRNA | -

Genes: bin7.fa_assembly.RAST.CDS.379, bin7.fa_assembly.RAST.CDS.379_mRNA, bin7.fa_assembly.RAST.CDS.703_mRNA, bin7.fa_assembly.RAST.CDS.703, bin7.fa_assembly.RAST.CDS.704, bin7.fa_assembly.RAST.CDS.792, bin7.fa_assembly.RAST.CDS.704_mRNA, bin7.fa_assembly.RAST.CDS.792_mRNA, bin7.fa_assembly.RAST.CDS.711, bin7.fa_assembly.RAST.CDS.712_mRNA, bin7.fa_assembly.RAST.CDS.711_mRNA, bin7.fa_assembly.RAST.CDS.712, bin7.fa_assembly.RAST.CDS.254, bin7.fa_assembly.RAST.CDS.254_mRNA